Squalene and cholesterol synthesis in Streptococcus mutans TCI 228
Subsystem of AGORA2 Streptococcus mutans TCI 228, a genome-scale metabolic model of Streptococcus mutans TCI 228, version 2.01. It holds 7 reactions and 15 genes.

reaction | equation | compartment | EC | gene rule | PMID
(2E,6E)-farnesyl-diphosphate diphosphate-lyase(alpha-farnesene-forming) | Farnesyl diphosphate ⇌ alpha-Farnesene + Diphosphate | cytosol | - | KAG_RS0103395 or WP_002264796.1 | -
Hydroxymethylglutaryl CoA reductase (ir) | 2 H+ + Hydroxymethylglutaryl-CoA + 2 NADH → CoA + (R)-mevalonate + 2 NAD+ | cytosol | 1.1.1.88 | KAG_RS0104115 | -
Mevalonate Kinase (ATP) Cytosol | ATP + (R)-mevalonate → (R)-5-phosphonatomevalonate(3-) + ADP + H+ | cytosol | - | (WP_002284868.1 or KAG_RS0100800) or (KAG_RS0108005 or WP_019318948.1) | -
Phosphomevalonate Kinase, Cytosol | (R)-5-phosphonatomevalonate(3-) + ATP → (R)-5-Diphosphomevalonate + ADP | cytosol | - | KAG_RS0104095 or WP_002273171.1 | -
Diphosphomevalonate Decarboxylase, Cytosol | (R)-5-Diphosphomevalonate + ATP → ADP + CO2 + Isopentenyl diphosphate + phosphate | cytosol | - | (WP_002277988.1 or KAG_RS0104090) or WP_019318794.1 | -
Isopentenyl-Diphosphate D-Isomerase | Isopentenyl diphosphate ⇌ Dimethylallyl diphosphate | cytosol | 5.3.3.2 | KAG_RS0104100 | -
Hydroxymethylglutaryl CoA synthase | CoA + H+ + Hydroxymethylglutaryl-CoA ⇌ Acetoacetyl-CoA + Acetyl-CoA + H2O | cytosol | 2.3.3.10 | WP_002266471.1 or KAG_RS0104120 | -